Path2Models BMID000000140979: Valine, leucine and isoleucine biosynthesis
Organism: Salmonella pullorum (strain RKS5078 / SGSC2294)
24 reactions and 31 genes.
The model assigns no subsystems; reactions are grouped by the KEGG pathway of their KEGG reaction, so a group may be only a fragment of its pathway. Arrows are two-way because the pipeline did not curate directions.

1. R03898 (MNXR15483_i), EC 4.2.1.35
   H2O + citraconate(2-) <=> D-erythro-3-methylmalate(2-)  (intracellular)
   Genes: SPUL_0118 or SPUL_0119 or SPUL_2644
   KEGG R03898

2. (2R,3S)-3-methylmalate:NAD+ oxidoreductase (MNXR14719_i), EC 1.1.1.85, 1.1.1.n5
   NADH(2-) + CO(2) + 2-oxobutanoate <=> D-erythro-3-methylmalate(2-) + NAD(+)  (intracellular)
   Genes: SPUL_0120
   KEGG R00994

3. 3-Isopropylmalate:NAD+ oxidoreductase (MNXR3132_i), EC 1.1.1.85
   H(+) + NADH(2-) + (2S)-2-isopropyl-3-oxosuccinate(2-) <=> NAD(+) + (2R,3S)-3-isopropylmalate(2-)  (intracellular)
   Genes: SPUL_0120
   KEGG R04426

4. 3-Isopropylmalate hydro-lyase (MNXR3133_i), EC 4.2.1.33
   (2R,3S)-3-isopropylmalate(2-) <=> 2-isopropylmaleate(2-) + H2O  (intracellular)
   Genes: SPUL_0118 or SPUL_0119 or SPUL_2644
   KEGG R04001

5. 2-Isopropylmalate hydro-lyase (MNXR3134_i), EC 4.2.1.33
   (2S)-2-isopropylmalate(2-) <=> 2-isopropylmaleate(2-) + H2O  (intracellular)
   Genes: SPUL_0118 or SPUL_0119 or SPUL_2644 or MetaCyc_GH9O_139_MONOMER or MetaCyc_GH9O_140_MONOMER or MetaCyc_GH9O_3264_MONOMER
   KEGG R03968

6. L-leucine:NAD+ oxidoreductase (deaminating) (MNXR5732_i), EC 1.4.1.9
   H(+) + NADH(2-) + NH4(+) + 4-methyl-2-oxopentanoate <=> L-leucine zwitterion + H2O + NAD(+)  (intracellular)
   Genes: SPUL_3521
   KEGG R01088

7. L-Leucine:2-oxoglutarate aminotransferase (MNXR31792_i), EC 2.6.1.42, 2.6.1.6, 2.6.1.67
   4-methyl-2-oxopentanoate + L-glutamate <=> L-leucine zwitterion + 2-oxoglutarate  (intracellular)
   Genes: SPUL_3521 or MetaCyc_GH9O_4838_MONOMER
   KEGG R01090

8. L-Valine:2-oxoglutarate aminotransferase (MNXR32586_i), EC 2.6.1.42, 2.6.1.6
   3-methyl-2-oxobutanoate + L-glutamate <=> L-valine zwitterion + 2-oxoglutarate  (intracellular)
   Genes: SPUL_3521 or SPUL_0557 or SPUL_3900 or MetaCyc_GH9O_4838_MONOMER
   KEGG R01214

9. L-Isoleucine:2-oxoglutarate aminotransferase (MNXR31743_i), EC 2.6.1.42, 2.6.1.67
   2-oxoglutarate + L-isoleucine zwitterion <=> (S)-3-methyl-2-oxovalerate + L-glutamate  (intracellular)
   Genes: SPUL_3521 or MetaCyc_GH9O_4838_MONOMER
   KEGG R02199

10. (R)-2,3-Dihydroxy-3-methylpentanoate hydro-lyase (MNXR1536_i), EC 4.2.1.9
   H2O + (S)-3-methyl-2-oxovalerate <=> (2R,3R)-2,3-dihydroxy-3-methylpentanoate  (intracellular)
   Genes: SPUL_3520 or SPUL_4049 or MetaCyc_GH9O_4839_MONOMER
   KEGG R05070

11. (R)-2,3-Dihydroxy-3-methylpentanoate:NADP+ oxidoreductase (isomerizing) (MNXR15892_i), EC 1.1.1.86
   H(+) + (R)-3-hydroxy-3-methyl-2-oxopentanoate + NADPH <=> (2R,3R)-2,3-dihydroxy-3-methylpentanoate + NADP(+)  (intracellular)
   Genes: SPUL_3515
   KEGG R05068

12. (R)-2,3-Dihydroxy-3-methylbutanoate:NADP+ oxidoreductase (isomerizing) (MNXR15675_i), EC 1.1.1.86
   H(+) + 3-hydroxy-3-methyl-2-oxobutanoate + NADPH <=> NADP(+) + 2,3-dihydroxy-3-methylbutanoate  (intracellular)
   Genes: SPUL_3515
   KEGG R04440

13. 2,3-Dihydroxy-3-methylbutanoate hydro-lyase (MNXR1535_i), EC 4.2.1.9
   2,3-dihydroxy-3-methylbutanoate <=> H2O + 3-methyl-2-oxobutanoate  (intracellular)
   Genes: SPUL_3520 or SPUL_4049 or MetaCyc_GH9O_4839_MONOMER
   KEGG R01209, R04441

14. L-Valine:pyruvate aminotransferase (MNXR5342_i), EC 2.6.1.66
   3-methyl-2-oxobutanoate + L-alanine zwitterion <=> L-valine zwitterion + pyruvate  (intracellular)
   Genes: SPUL_0557 or SPUL_3900 or SPUL_3521 or MetaCyc_GH9O_4544_MONOMER
   KEGG R01215

15. pyruvate:2-oxobutanoate acetaldehydetransferase (decarboxylating) (MNXR385_i), EC 2.2.1.6, 4.1.3.18
   H(+) + 2-oxobutanoate + pyruvate <=> (S)-2-hydroxy-2-ethyl-3-oxobutanoate + CO(2)  (intracellular)
   Genes: SPUL_0124 or SPUL_3522 or SPUL_3771 or SPUL_3772 or MetaCyc_GH9O_146_MONOMER or MetaCyc_GH9O_147_MONOMER or MetaCyc_GH9O_4707_MONOMER or MetaCyc_GH9O_4708_MONOMER or MetaCyc_GH9O_4836_MONOMER or MetaCyc_GH9O_4837_MONOMER
   KEGG R08648

16. (S)-2-Aceto-2-hydroxybutanoate:NADP+ oxidoreductase (isomerizing) (MNXR15893_i), EC 1.1.1.86, 5.4.99.3
   (S)-2-hydroxy-2-ethyl-3-oxobutanoate <=> (R)-3-hydroxy-3-methyl-2-oxopentanoate  (intracellular)
   Genes: SPUL_3515
   KEGG R05069

17. pyruvate:pyruvate acetaldehydetransferase (decarboxylating) (MNXR392_i), EC 2.2.1.6, 4.1.3.18
   H(+) + 2 pyruvate <=> CO(2) + 2-acetyllactate  (intracellular)
   Genes: SPUL_0124 or SPUL_3522 or SPUL_3771 or SPUL_3772 or MetaCyc_GH9O_146_MONOMER or MetaCyc_GH9O_147_MONOMER or MetaCyc_GH9O_4707_MONOMER or MetaCyc_GH9O_4708_MONOMER or MetaCyc_GH9O_4836_MONOMER or MetaCyc_GH9O_4837_MONOMER
   KEGG R00006, R00226

18. 2-Acetolactate methylmutase (MNXR6714_i), EC 1.1.1.86, 5.4.99.3
   3-hydroxy-3-methyl-2-oxobutanoate <=> 2-acetyllactate  (intracellular)
   Genes: SPUL_3515
   KEGG R03052, R05071

19. R01652 (MNXR3962_i), EC 1.1.1.85
   H(+) + (2S)-2-isopropyl-3-oxosuccinate(2-) <=> CO(2) + 4-methyl-2-oxopentanoate  (intracellular)
   Genes: SPUL_0120
   KEGG R01652

20. L-Valine:NAD+ oxidoreductase(deaminating) (MNXR14818_i), EC 1.4.1.23, 1.4.1.9
   H(+) + NADH(2-) + NH4(+) + 3-methyl-2-oxobutanoate <=> L-valine zwitterion + H2O + NAD(+)  (intracellular)
   Genes: SPUL_0557 or SPUL_3521 or SPUL_3900
   KEGG R01434

21. L-Isoleucine:NAD+ oxidoreductase(deaminating) (MNXR14982_i), EC 1.4.1.9
   H2O + L-isoleucine zwitterion + NAD(+) <=> H(+) + NADH(2-) + NH4(+) + (S)-3-methyl-2-oxovalerate  (intracellular)
   Genes: SPUL_3521
   KEGG R02196

22. L-threonine ammonia-lyase (2-oxobutanoate-forming) (MNXR5058_i), EC 4.3.1.19
   NH4(+) + 2-oxobutanoate <=> L-threonine zwitterion  (intracellular)
   Genes: SPUL_3257 or SPUL_3519 or MetaCyc_GH9O_4037_MONOMER or MetaCyc_GH9O_4840_MONOMER
   KEGG R00996

23. acetyl-CoA:3-methyl-2-oxobutanoate C-acetyltransferase (thioester-hydrolysing, carboxymethyl-forming) (MNXR3135_i), EC 2.3.3.13, 4.1.3.12
   H2O + acetyl-CoA(4-) + 3-methyl-2-oxobutanoate <=> H(+) + CoA + (2S)-2-isopropylmalate(2-)  (intracellular)
   Genes: MetaCyc_GH9O_142_MONOMER
   KEGG R01213

24. (R)-2-Methylmalate hydro-lyase (MNXR7636_i), EC 4.2.1.35
   H2O + citraconate(2-) <=> D-citramalate(2-)  (intracellular)
   Genes: SPUL_0118 or SPUL_0119 or SPUL_2644
   KEGG R03896